Phenylalanine, tyrosine and tryptophan biosynthesis - Acetivibrio thermocellus DSM 1313
KEGG pathway ctx00400
Organism: Acetivibrio thermocellus DSM 1313 (Prokaryotes > Bacteria > Clostridia > Acetivibrio)
Derived from the reference map by orthology, which does not show that the pathway is active here.
Class: Metabolism > Amino acid metabolism

Shikimate pathway, phosphoenolpyruvate + erythrose-4P => chorismate (module M00022, complete in this genome):
(1) Phosphoenolpyruvate + D-Erythrose 4-phosphate => 2-Dehydro-3-deoxy-D-arabino-heptonate 7-phosphate. Phosphoenolpyruvate + D-Erythrose 4-phosphate + H2O <=> 2-Dehydro-3-deoxy-D-arabino-heptonate 7-phosphate + Orthophosphate (R01826, EC 2.5.1.54). Catalysed by 3-deoxy-7-phosphoheptulonate synthase: Clo1313_1340, Clo1313_2468.
(2) 2-Dehydro-3-deoxy-D-arabino-heptonate 7-phosphate => 3-Dehydroquinate. 2-Dehydro-3-deoxy-D-arabino-heptonate 7-phosphate <=> 3-Dehydroquinate + Orthophosphate (R03083, EC 4.2.3.4). Catalysed by 3-dehydroquinate synthase: Clo1313_1435.
(3) 3-Dehydroquinate <=> 3-Dehydroshikimate. 3-Dehydroquinate <=> 3-Dehydroshikimate + H2O (R03084, EC 4.2.1.10). Catalysed by 3-dehydroquinate dehydratase II: Clo1313_1371.
(4) 3-Dehydroshikimate <=> Shikimate. Shikimate + NADP+ <=> 3-Dehydroshikimate + NADPH + H+ (R02413, EC 1.1.1.25). Catalysed by shikimate dehydrogenase: Clo1313_1366.
(5) Shikimate => Shikimate 3-phosphate. ATP + Shikimate <=> ADP + Shikimate 3-phosphate (R02412, EC 2.7.1.71). Catalysed by shikimate kinase: Clo1313_0068, Clo1313_1492.
(6) Shikimate 3-phosphate <=> 5-O-(1-Carboxyvinyl)-3-phosphoshikimate. Phosphoenolpyruvate + Shikimate 3-phosphate <=> Orthophosphate + 5-O-(1-Carboxyvinyl)-3-phosphoshikimate (R03460, EC 2.5.1.19). Catalysed by 3-phosphoshikimate 1-carboxyvinyltransferase: Clo1313_0636, Clo1313_2470.
(7) 5-O-(1-Carboxyvinyl)-3-phosphoshikimate => Chorismate. 5-O-(1-Carboxyvinyl)-3-phosphoshikimate <=> Chorismate + Orthophosphate (R01714, EC 4.2.3.5). Catalysed by chorismate synthase: Clo1313_1491.

Tryptophan biosynthesis, chorismate => tryptophan (module M00023, complete in this genome):
(1) Chorismate => Anthranilate. Chorismate + Ammonia <=> Anthranilate + Pyruvate + H2O (R00985, EC 4.1.3.27). Catalysed by anthranilate synthase component I: Clo1313_1344; anthranilate synthase component II: Clo1313_1345. Alternatively: Chorismate + L-Glutamine <=> Anthranilate + Pyruvate + L-Glutamate (R00986, EC 4.1.3.27). Catalysed by anthranilate synthase component I: Clo1313_1344; anthranilate synthase component II: Clo1313_1345.
(2) Anthranilate <=> N-(5-Phospho-D-ribosyl)anthranilate. N-(5-Phospho-D-ribosyl)anthranilate + Diphosphate <=> Anthranilate + 5-Phospho-alpha-D-ribose 1-diphosphate (R01073, EC 2.4.2.18). Catalysed by anthranilate phosphoribosyltransferase: Clo1313_1346.
(3) N-(5-Phospho-D-ribosyl)anthranilate <=> 1-(2-Carboxyphenylamino)-1-deoxy-D-ribulose 5-phosphate (R03509, EC 5.3.1.24). Catalysed by phosphoribosylanthranilate isomerase: Clo1313_1348.
(4) 1-(2-Carboxyphenylamino)-1-deoxy-D-ribulose 5-phosphate <=> Indoleglycerol phosphate. 1-(2-Carboxyphenylamino)-1-deoxy-D-ribulose 5-phosphate <=> Indoleglycerol phosphate + CO2 + H2O (R03508, EC 4.1.1.48). Catalysed by indole-3-glycerol phosphate synthase: Clo1313_1347.
(5) Indoleglycerol phosphate <=> L-Tryptophan. L-Serine + Indoleglycerol phosphate <=> L-Tryptophan + D-Glyceraldehyde 3-phosphate + H2O (R02722, EC 4.2.1.20). Catalysed by tryptophan synthase alpha chain: Clo1313_0837; tryptophan synthase beta chain: Clo1313_0836; tryptophan synthase beta chain: Clo1313_1046.

Phenylalanine biosynthesis, chorismate => phenylpyruvate => phenylalanine (module M00024, partly present):
(1) Chorismate <=> Prephenate (R01715, EC 5.4.99.5). Catalysed by chorismate mutase: Clo1313_1513; chorismate mutase: Clo1313_0871.
(2) Prephenate => Phenylpyruvate. Prephenate <=> Phenylpyruvate + H2O + CO2 (R01373, EC 4.2.1.51). Catalysed by prephenate dehydratase: Clo1313_2933.
(3) Phenylpyruvate <=> L-Phenylalanine. L-Phenylalanine + 2-Oxoglutarate <=> Phenylpyruvate + L-Glutamate (R00694, EC 2.6.1.1, 2.6.1.9). Catalysed by aspartate aminotransferase: Clo1313_1467; histidinol-phosphate aminotransferase: Clo1313_0424, Clo1313_1619; aspartate aminotransferase: Clo1313_1657.

Tyrosine biosynthesis, chorismate => HPP => tyrosine (module M00025, partly present):
(1) Chorismate <=> Prephenate. Reaction R01715 (Clo1313_1513, Clo1313_0871), as in step 1 of module M00024.
(2) Prephenate <=> 3-(4-Hydroxyphenyl)pyruvate. Prephenate + NAD+ <=> 3-(4-Hydroxyphenyl)pyruvate + CO2 + NADH + H+ (R01728, EC 1.3.1.12). Catalysed by prephenate dehydrogenase: Clo1313_2469.
(3) 3-(4-Hydroxyphenyl)pyruvate <=> L-Tyrosine. L-Tyrosine + 2-Oxoglutarate <=> 3-(4-Hydroxyphenyl)pyruvate + L-Glutamate (R00734, EC 2.6.1.1, 2.6.1.9). Catalysed by aspartate aminotransferase: Clo1313_1467; histidinol-phosphate aminotransferase: Clo1313_0424, Clo1313_1619; aspartate aminotransferase: Clo1313_1657.

Further reactions:
L-Arogenate => L-Phenylalanine. L-Arogenate <=> L-Phenylalanine + H2O + CO2 (R00691, EC 4.2.1.51). Catalysed by prephenate dehydratase: Clo1313_2933.
Indoleglycerol phosphate <=> Indole. Indoleglycerol phosphate <=> Indole + D-Glyceraldehyde 3-phosphate (R02340, EC 4.2.1.20). Catalysed by tryptophan synthase alpha chain: Clo1313_0837; tryptophan synthase beta chain: Clo1313_0836; tryptophan synthase beta chain: Clo1313_1046.
Indole => L-Tryptophan. L-Serine + Indole <=> L-Tryptophan + H2O (R00674, EC 4.2.1.20). Catalysed by tryptophan synthase alpha chain: Clo1313_0837; tryptophan synthase beta chain: Clo1313_0836; tryptophan synthase beta chain: Clo1313_1046.

Modules complete in this genome:
Shikimate pathway, phosphoenolpyruvate + erythrose-4P => chorismate (M00022)
Tryptophan biosynthesis, chorismate => tryptophan (M00023)
